tetrahydrofolate biosynthesis II in Phenylobacterium zucineum
Subsystem of Phenylobacterium-zucineum (paromita98/RECONSTRUCTION-OF-GENOME-SCALE-METABOLIC-MODEL), a genome-scale metabolic model of Phenylobacterium zucineum. It holds 4 reactions.

1. 10-Formyltetrahydrofolate:L-glutamate ligase (ADP-forming), EC 6.3.2.12
   ATP + L-Glutamate + 10-Formyltetrahydrofolate → H+ + ADP + Phosphate + 10-Formyl-THF-L-glutamate  (cytosol)

2. 2-amino-4-hydroxy-6-hydroxymethyl-7,8-dihydropteridine:4-aminobenzoate 2-amino-4-hydroxydihydropteridine-6-methenyltransferase, EC 2.5.1.15
   ABEE + 6-hydroxymethyl dihydropterin → H2O + Dihydropteroate  (cytosol)

3. 7,8-dihydropteroate:L-glutamate ligase (ADP-forming), EC 6.3.2.12
   ATP + L-Glutamate + Dihydropteroate → H+ + ADP + Phosphate + Dihydrofolate  (cytosol)

4. 2-amino-4-hydroxy-6-hydroxymethyl-7,8-dihydropteridine-diphosphate:4-aminobenzoate 2-amino-4-hydroxydihydropteridine-6-methenyltransferase, EC 2.5.1.15
   ABEE + 2-Amino-4-hydroxy-6-hydroxymethyl-7-8-dihydropteridinediphosphate → H+ + PPi + Dihydropteroate  (cytosol)